Metabolic pathways - Halopseudomonas pelagia (part 8 of 8)
KEGG pathway hpeg01100
Organism: Halopseudomonas pelagia (Prokaryotes > Bacteria > other Gammaproteobacteria > Halopseudomonas)
The steps and any description are KEGG's general ones. This genome's genes are matched to them by orthology.

[Further reactions]
* 3'-Phosphoadenylyl sulfate <=> Adenylyl sulfate. 3'-Phosphoadenylyl sulfate + H2O <=> Adenylyl sulfate + Orthophosphate (R00508, EC 3.1.3.7). Catalysed by 3'(2'), 5'-bisphosphate nucleotidase: cysQ (EAO82_18925).
* sn-Glycerol 3-phosphate <=> Glycerone phosphate. sn-Glycerol 3-phosphate + NAD+ <=> Glycerone phosphate + NADH + H+ (R00842, EC 1.1.1.94). Catalysed by glycerol-3-phosphate dehydrogenase (NAD(P)+): EAO82_11380.
* sn-Glycerol 3-phosphate <=> Glycerone phosphate. sn-Glycerol 3-phosphate + NADP+ <=> Glycerone phosphate + NADPH + H+ (R00844, EC 1.1.1.94). Catalysed by glycerol-3-phosphate dehydrogenase (NAD(P)+): EAO82_11380.
* sn-Glycerol 3-phosphate <=> Glycerol. ATP + Glycerol <=> ADP + sn-Glycerol 3-phosphate (R00847, EC 2.7.1.30). Catalysed by glycerol kinase: glpK (EAO82_09510).
* sn-Glycerol 3-phosphate <=> 1-Acyl-sn-glycerol 3-phosphate. Acyl phosphate + sn-Glycerol 3-phosphate <=> 1-Acyl-sn-glycerol 3-phosphate + Orthophosphate (R12241, EC 2.3.1.275). Catalysed by acyl phosphate:glycerol-3-phosphate acyltransferase: plsY (EAO82_19645).
* 1,2-Diacyl-sn-glycerol <=> Phosphatidate. ATP + 1,2-Diacyl-sn-glycerol <=> ADP + Phosphatidate (R02240, EC 2.7.1.107). Catalysed by diacylglycerol kinase (ATP): EAO82_00250, EAO82_06900.
* 3-(Methylthio)propanoate <=> 1,2-Dihydroxy-5-(methylthio)pent-1-en-3-one. 1,2-Dihydroxy-5-(methylthio)pent-1-en-3-one + Oxygen <=> 3-(Methylthio)propanoate + Formate + CO (R07363, EC 1.13.11.53). Catalysed by 1,2-dihydroxy-3-keto-5-methylthiopentene dioxygenase: EAO82_11470.
* Phytic acid <=> D-myo-Inositol 1,2,4,5,6-pentakisphosphate. Phytic acid + H2O <=> D-myo-Inositol 1,2,4,5,6-pentakisphosphate + Orthophosphate (R03371, EC 3.1.3.8). Catalysed by 3-phytase: EAO82_13070.
* Ethanolamine <=> Acetaldehyde. Ethanolamine <=> Acetaldehyde + Ammonia (R00749, EC 4.3.1.7). Catalysed by ethanolamine ammonia-lyase large subunit: eutB (EAO82_12340); ethanolamine ammonia-lyase small subunit: eutC (EAO82_12335).
* CDP-diacylglycerol <=> Phosphatidylglycerophosphate. CDP-diacylglycerol + sn-Glycerol 3-phosphate <=> CMP + Phosphatidylglycerophosphate (R01801, EC 2.7.8.5). Catalysed by CDP-diacylglycerol---glycerol-3-phosphate 3-phosphatidyltransferase: pgsA (EAO82_12775).
* Phosphatidylglycerophosphate <=> Phosphatidylglycerol. Phosphatidylglycerophosphate + H2O <=> Phosphatidylglycerol + Orthophosphate (R02029, EC 3.1.3.27). Catalysed by phosphatidylglycerophosphatase A: EAO82_03850.
* Cardiolipin <=> Phosphatidylglycerol. 2 Phosphatidylglycerol <=> Cardiolipin + Glycerol (R07390, EC 2.7.8.-). Catalysed by cardiolipin synthase A/B: clsB (EAO82_07880), cls (EAO82_12540).
* Cardiolipin <=> Phosphatidylglycerol. Phosphatidylglycerol + Phosphatidylethanolamine <=> Cardiolipin + Ethanolamine (R11062, EC 2.7.8.-). Catalysed by cardiolipin synthase C: EAO82_08875, EAO82_12535.
* D-Glucose 6-phosphate <=> D-Fructose 6-phosphate (R00771, EC 5.3.1.9). Catalysed by glucose-6-phosphate isomerase: EAO82_15795.
* Glutathione <=> Cys-Gly. Glutathione + H2O <=> Cys-Gly + L-Glutamate (R00494, EC 3.4.19.13). Catalysed by gamma-glutamyltranspeptidase / glutathione hydrolase: ggt (EAO82_02765), ggt (EAO82_04155), EAO82_07140.
* Cys-Gly <=> Glycine + L-Cysteine. Cys-Gly + H2O <=> L-Cysteine + Glycine (R00899, EC 3.4.11.1, 3.4.11.2). Catalysed by leucyl aminopeptidase: EAO82_05450; aminopeptidase N: EAO82_14880.
* Glutathione <=> (5-L-Glutamyl)-L-amino acid. Glutathione + L-Amino acid <=> Cys-Gly + (5-L-Glutamyl)-L-amino acid (R01262, EC 2.3.2.2). Catalysed by gamma-glutamyltranspeptidase / glutathione hydrolase: ggt, EAO82_07140.
* Glutathione <=> R-S-Glutathione. RX + Glutathione <=> Halide + R-S-Glutathione (R03522, EC 2.5.1.18). Catalysed by glutathione S-transferase: EAO82_00135, EAO82_06125, EAO82_10030, EAO82_10465, EAO82_12500, EAO82_13580, EAO82_16230.
* R-S-Glutathione <=> R-S-Cysteinylglycine. R-S-Glutathione + H2O <=> R-S-Cysteinylglycine + L-Glutamate (R03916, EC 2.3.2.2). Catalysed by gamma-glutamyltranspeptidase / glutathione hydrolase: ggt, EAO82_07140.
* R-S-Cysteinylglycine <=> S-Substituted L-cysteine. R-S-Cysteinylglycine + H2O <=> S-Substituted L-cysteine + Glycine (R04951, EC 3.4.11.1, 3.4.11.2). Catalysed by leucyl aminopeptidase: EAO82_05450; aminopeptidase N: EAO82_14880.
* Glutathione disulfide <=> Glutathione. 2 Glutathione + NADP+ <=> Glutathione disulfide + NADPH + H+ (R00115, EC 1.8.1.7). Catalysed by glutathione reductase (NADPH): EAO82_12815.
* Glutathione <=> 5-Oxoproline + Cys-Gly. Glutathione <=> Cys-Gly + 5-Oxoproline (R11861, EC 4.3.2.7). Catalysed by glutathione-specific gamma-glutamylcyclotransferase: EAO82_07245.
* Glutathione disulfide <=> Glutathione. Hydrogen peroxide + 2 Glutathione <=> Glutathione disulfide + 2 H2O (R00274, EC 1.11.1.9). Catalysed by glutathione peroxidase: EAO82_08035, EAO82_09290, EAO82_10450.
* Nitroalkane <=> Nitrite. Ethylnitronate + Oxygen + Reduced FMN <=> Acetaldehyde + Nitrite + FMN + H2O (R00025, EC 1.13.12.16). Catalysed by nitronate monooxygenase: EAO82_01845, EAO82_03800.
* Peptide <=> L-Proline. Peptide + H2O <=> L-Proline + Peptide (R00135, EC 3.4.11.5). Catalysed by proline iminopeptidase: pip (EAO82_03150).
* (R)-Malate <=> Pyruvate. (R)-Malate + NAD+ <=> Pyruvate + CO2 + NADH + H+ (R00215, EC 1.1.1.83). Catalysed by tartrate dehydrogenase/decarboxylase / D-malate dehydrogenase: EAO82_06145.
* 4-Hydroxy-2-oxoglutarate <=> Glyoxylate. 4-Hydroxy-2-oxoglutarate <=> Pyruvate + Glyoxylate (R00470, EC 4.1.3.42). Catalysed by 2-dehydro-3-deoxyphosphogluconate aldolase / (4S)-4-hydroxy-2-oxoglutarate aldolase: EAO82_16340.
* L-Asparagine <=> L-Aspartate. L-Asparagine + H2O <=> L-Aspartate + Ammonia (R00485, EC 3.5.1.1). Catalysed by L-asparaginase: EAO82_05340.
* Formamide <=> Ammonia. Formamide + H2O <=> Formate + Ammonia (R00524, EC 3.5.1.49). Catalysed by formamidase: EAO82_03335.
* L-Asparagine <=> L-Aspartate. ATP + L-Aspartate + L-Glutamine + H2O <=> AMP + Diphosphate + L-Asparagine + L-Glutamate (R00578, EC 6.3.5.4). Catalysed by asparagine synthase (glutamine-hydrolysing): EAO82_00090.
* ITP <=> IMP. ITP + H2O <=> IMP + Diphosphate (R00720, EC 3.6.1.66). Catalysed by XTP/dITP diphosphohydrolase: rdgB; nucleoside triphosphate diphosphatase: EAO82_06390.
* ITP <=> IDP. ATP + IDP <=> ADP + ITP (R00722, EC 2.7.4.6). Catalysed by nucleoside-diphosphate kinase: EAO82_18410.
* Ethanol <=> Acetaldehyde. Ethanol + NAD+ <=> Acetaldehyde + NADH + H+ (R00754, EC 1.1.1.1). Catalysed by S-(hydroxymethyl)glutathione dehydrogenase / alcohol dehydrogenase: EAO82_04310, EAO82_16525.
* ADP-ribose <=> D-Ribose 5-phosphate. ADP-ribose + H2O <=> AMP + D-Ribose 5-phosphate (R01054, EC 3.6.1.13, 3.6.1.-). Catalysed by ADP-ribose diphosphatase: EAO82_17580; ADP compounds hydrolase: nudE (EAO82_18920).
* Butanal <=> Butanoyl-CoA. Butanal + CoA + NAD+ <=> Butanoyl-CoA + NADH + H+ (R01172, EC 1.2.1.10). Catalysed by acetaldehyde dehydrogenase: EAO82_00550, EAO82_09430.
* Acyl-[acyl-carrier protein] <=> trans-2,3-Dehydroacyl-[acyl-carrier protein]. Acyl-[acyl-carrier protein] + NADP+ <=> trans-2,3-Dehydroacyl-[acyl-carrier protein] + NADPH + H+ (R01404, EC 1.3.1.10). Catalysed by enoyl-[acyl-carrier protein] reductase I: EAO82_14590.
* 5-Methylcytosine <=> Thymine. 5-Methylcytosine + H2O <=> Thymine + Ammonia (R01411, EC 3.5.4.1). Catalysed by cytosine/creatinine deaminase: EAO82_12395.
* Cob(I)alamin <=> Cobamide coenzyme. ATP + Cob(I)alamin <=> Triphosphate + Cobamide coenzyme (R01492, EC 2.5.1.17). Catalysed by cob(I)alamin adenosyltransferase: EAO82_06785; cob(I)alamin adenosyltransferase: cobO.
* 2-Amino-2-deoxy-D-gluconate <=> 2-Dehydro-3-deoxy-D-gluconate. 2-Amino-2-deoxy-D-gluconate <=> 2-Dehydro-3-deoxy-D-gluconate + Ammonia (R01544, EC 4.3.1.9). Catalysed by glucosaminate ammonia-lyase: trxB (EAO82_18575).
* Deoxycytidine <=> dCMP. dCMP + H2O <=> Deoxycytidine + Orthophosphate (R01664, EC 3.1.3.5). Catalysed by 5'-nucleotidase: EAO82_14715; 5'/3'-nucleotidase: surE; 5'-nucleotidase / UDP-sugar diphosphatase: EAO82_11100.
* Pyridoxal <=> Pyridoxamine. Pyridoxamine + H2O + Oxygen <=> Pyridoxal + Ammonia + Hydrogen peroxide (R01710, EC 1.4.3.5). Catalysed by pyridoxamine 5'-phosphate oxidase: pdxH.
* Pyridoxal <=> Pyridoxine. Pyridoxine + Oxygen <=> Pyridoxal + Hydrogen peroxide (R01711, EC 1.4.3.5). Catalysed by pyridoxamine 5'-phosphate oxidase: pdxH.
* (R)-S-Lactoylglutathione <=> (R)-Lactate. (R)-S-Lactoylglutathione + H2O <=> Glutathione + (R)-Lactate (R01736, EC 3.1.2.6). Catalysed by hydroxyacylglutathione hydrolase: gloB (EAO82_14555), EAO82_18625.
* O-Acetyl-L-homoserine <=> L-Homoserine. Acetyl-CoA + L-Homoserine <=> CoA + O-Acetyl-L-homoserine (R01776, EC 2.3.1.31). Catalysed by homoserine O-acetyltransferase/O-succinyltransferase: EAO82_02940, EAO82_04085.
* Imidazole-4-acetaldehyde <=> Imidazole-4-acetate. Imidazole-4-acetaldehyde + NAD+ + H2O <=> Imidazole-4-acetate + NADH + H+ (R04065, EC 1.2.1.3). Catalysed by aldehyde dehydrogenase (NAD+): EAO82_00345, EAO82_09170, EAO82_13165.
* Nicotinamide-beta-riboside <=> Nicotinamide D-ribonucleotide. Nicotinamide D-ribonucleotide + H2O <=> Nicotinamide-beta-riboside + Orthophosphate (R02323, EC 3.1.3.5). Catalysed by 5'-nucleotidase: EAO82_14715; 5'/3'-nucleotidase: surE; 5'-nucleotidase / UDP-sugar diphosphatase: EAO82_11100.
* Nicotinamide D-ribonucleotide <=> NAD+. NAD+ + H2O <=> AMP + Nicotinamide D-ribonucleotide (R00103, EC 3.6.1.22, 3.6.1.9). Catalysed by NAD+ diphosphatase: EAO82_14525; nucleoside triphosphate diphosphatase: EAO82_06390.
* Nicotinamide D-ribonucleotide <=> Nicotinate D-ribonucleotide. Nicotinamide D-ribonucleotide + H2O <=> Nicotinate D-ribonucleotide + Ammonia (R02322, EC 3.5.1.42). Catalysed by nicotinamide-nucleotide amidase: EAO82_06855, EAO82_07925.
* Deoxyuridine <=> dUMP. dUMP + H2O <=> Deoxyuridine + Orthophosphate (R02102, EC 3.1.3.5). Catalysed by 5'-nucleotidase: EAO82_14715; 5'/3'-nucleotidase: surE; 5'-nucleotidase / UDP-sugar diphosphatase: EAO82_11100.
* (R)-S-Lactoylglutathione <=> Methylglyoxal. (R)-S-Lactoylglutathione <=> Glutathione + Methylglyoxal (R02530, EC 4.4.1.5). Catalysed by lactoylglutathione lyase: gloA (EAO82_02905), gloA (EAO82_10935).
* beta-D-Fructose 6-phosphate <=> alpha-D-Glucose 6-phosphate. alpha-D-Glucose 6-phosphate <=> beta-D-Fructose 6-phosphate (R02740, EC 5.3.1.9). Catalysed by glucose-6-phosphate isomerase: EAO82_15795.
* 3-Oxoacyl-[acyl-carrier protein] <=> (3R)-3-Hydroxyacyl-[acyl-carrier protein]. (3R)-3-Hydroxyacyl-[acyl-carrier protein] + NADP+ <=> 3-Oxoacyl-[acyl-carrier protein] + NADPH + H+ (R02767, EC 1.1.1.100). Catalysed by 3-oxoacyl-[acyl-carrier protein] reductase: EAO82_06825, EAO82_09030, EAO82_09115, EAO82_09250, EAO82_13200, fabG, EAO82_14655.
* (3R)-3-Hydroxyacyl-[acyl-carrier protein] <=> trans-2,3-Dehydroacyl-[acyl-carrier protein]. (3R)-3-Hydroxyacyl-[acyl-carrier protein] <=> trans-2,3-Dehydroacyl-[acyl-carrier protein] + H2O (R10208, EC 4.2.1.59). Catalysed by 3-hydroxyacyl-[acyl-carrier protein] dehydratase / trans-2-decenoyl-[acyl-carrier protein] isomerase: fabA; 3-hydroxyacyl-[acyl-carrier-protein] dehydratase: fabZ.
* UDP-N-acetylmuramoyl-L-alanine <=> UDP-N-acetylmuramoyl-L-alanyl-D-glutamate. ATP + UDP-N-acetylmuramoyl-L-alanine + D-Glutamate <=> ADP + Orthophosphate + UDP-N-acetylmuramoyl-L-alanyl-D-glutamate (R02783, EC 6.3.2.9). Catalysed by UDP-N-acetylmuramoylalanine--D-glutamate ligase: EAO82_18165.
* UDP-N-acetylmuramoyl-L-alanyl-gamma-D-glutamyl-L-lysine <=> UDPMurNAc(oyl-L-Ala-D-gamma-Glu-L-Lys-D-Ala-D-Ala). ATP + UDP-N-acetylmuramoyl-L-alanyl-gamma-D-glutamyl-L-lysine + D-Alanyl-D-alanine <=> ADP + Orthophosphate + UDPMurNAc(oyl-L-Ala-D-gamma-Glu-L-Lys-D-Ala-D-Ala) (R04573, EC 6.3.2.10). Catalysed by UDP-N-acetylmuramoyl-tripeptide--D-alanyl-D-alanine ligase: murF.
* UDPMurNAc(oyl-L-Ala-D-gamma-Glu-L-Lys-D-Ala-D-Ala) <=> MurAc(oyl-L-Ala-D-gamma-Glu-L-Lys-D-Ala-D-Ala)-diphospho-undecaprenol. UDPMurNAc(oyl-L-Ala-D-gamma-Glu-L-Lys-D-Ala-D-Ala) + di-trans,poly-cis-Undecaprenyl phosphate <=> UMP + MurAc(oyl-L-Ala-D-gamma-Glu-L-Lys-D-Ala-D-Ala)-diphospho-undecaprenol (R05629, EC 2.7.8.13). Catalysed by phospho-N-acetylmuramoyl-pentapeptide-transferase: EAO82_18170.
* MurAc(oyl-L-Ala-D-gamma-Glu-L-Lys-D-Ala-D-Ala)-diphospho-undecaprenol <=> Undecaprenyl-diphospho-N-acetylmuramoyl-(N-acetylglucosamine)-L-alanyl-gamma-D-glutamyl-L-lysyl-D-alanyl-D-alanine. MurAc(oyl-L-Ala-D-gamma-Glu-L-Lys-D-Ala-D-Ala)-diphospho-undecaprenol + UDP-N-acetyl-alpha-D-glucosamine <=> Undecaprenyl-diphospho-N-acetylmuramoyl-(N-acetylglucosamine)-L-alanyl-gamma-D-glutamyl-L-lysyl-D-alanyl-D-alanine + UDP (R05662, EC 2.4.1.227). Catalysed by UDP-N-acetylglucosamine--N-acetylmuramyl-(pentapeptide) pyrophosphoryl-undecaprenol N-acetylglucosamine transferase: murG.
* XTP <=> Xanthosine 5'-phosphate. XTP + H2O <=> Xanthosine 5'-phosphate + Diphosphate (R02720, EC 3.6.1.66). Catalysed by XTP/dITP diphosphohydrolase: rdgB.
* Pantetheine <=> Pantetheine 4'-phosphate. ATP + Pantetheine <=> ADP + Pantetheine 4'-phosphate (R02971, EC 2.7.1.33). Catalysed by type III pantothenate kinase: EAO82_03415.
* UDP-N-acetylmuramoyl-L-alanine <=> UDP-N-acetylmuramate. ATP + UDP-N-acetylmuramate + L-Alanine <=> ADP + Orthophosphate + UDP-N-acetylmuramoyl-L-alanine (R03193, EC 6.3.2.8). Catalysed by UDP-N-acetylmuramate--alanine ligase: EAO82_18150.
* 4-Trimethylammoniobutanal <=> 4-Trimethylammoniobutanoate. 4-Trimethylammoniobutanal + NAD+ + H2O <=> 4-Trimethylammoniobutanoate + NADH + H+ (R03283, EC 1.2.1.3). Catalysed by aldehyde dehydrogenase (NAD+): EAO82_00345, EAO82_09170, EAO82_13165.
* 3'-AMP <=> Adenosine. 3'-AMP + H2O <=> Adenosine + Orthophosphate (R01562, EC 3.1.3.6). Catalysed by 5'/3'-nucleotidase: surE.
* 3'-UMP <=> Uridine. 3'-UMP + H2O <=> Uridine + Orthophosphate (R01877, EC 3.1.3.6). Catalysed by 5'/3'-nucleotidase: surE.
* Carbamate <=> Carbamoyl phosphate. ATP + Carbamate <=> ADP + Carbamoyl phosphate (R01395, EC 2.7.2.2, 6.3.5.5). Catalysed by carbamate kinase: arcC; carbamoyl-phosphate synthase large subunit: EAO82_04425; carbamoyl-phosphate synthase small subunit: EAO82_04420.
* L-Selenocysteine <=> L-Alanine + Hydrogen selenide. L-Selenocysteine + Reduced acceptor <=> Hydrogen selenide + L-Alanine + Acceptor (R03599, EC 4.4.1.16). Catalysed by cysteine desulfurase / selenocysteine lyase: EAO82_13140.
* Hydrogen selenide <=> Selenophosphoric acid. ATP + Hydrogen selenide + H2O <=> AMP + Selenophosphoric acid + Orthophosphate (R03595, EC 2.7.9.3). Catalysed by selenide, water dikinase: selD (EAO82_11425).
* Selenophosphoric acid <=> L-Selenocysteinyl-tRNA(Sec). L-Seryl-tRNA(Sec) + Selenophosphoric acid <=> L-Selenocysteinyl-tRNA(Sec) + Orthophosphate (R08219, EC 2.9.1.1). Catalysed by L-seryl-tRNA(Ser) seleniumtransferase: EAO82_11325.
* Glutaminyl-tRNA <=> L-Glutamine. ATP + L-Glutamine + tRNA(Gln) <=> AMP + Diphosphate + Glutaminyl-tRNA (R03652, EC 6.1.1.18). Catalysed by glutaminyl-tRNA synthetase: EAO82_13210.
* Phylloquinone <=> Phylloquinol. Phylloquinone + NADH + H+ <=> Phylloquinol + NAD+ (R03816, EC 1.6.5.2). Catalysed by NAD(P)H dehydrogenase (quinone): EAO82_01510, EAO82_07470, EAO82_12905.
* Glutaminyl-tRNA <=> L-Glutamyl-tRNA(Gln). Glutaminyl-tRNA + L-Glutamate + Orthophosphate + ADP <=> L-Glutamyl-tRNA(Gln) + L-Glutamine + ATP + H2O (R03905, EC 6.3.5.7). Catalysed by aspartyl-tRNA(Asn)/glutamyl-tRNA(Gln) amidotransferase subunit A: gatA (EAO82_05290), EAO82_06160; aspartyl-tRNA(Asn)/glutamyl-tRNA(Gln) amidotransferase subunit B: gatB (EAO82_05285); aspartyl-tRNA(Asn)/glutamyl-tRNA(Gln) amidotransferase subunit C: gatC (EAO82_05295).
* 3'-CMP <=> Cytidine. 3'-CMP + H2O <=> Cytidine + Orthophosphate (R02370, EC 3.1.3.6). Catalysed by 5'/3'-nucleotidase: surE.
* Chloranil <=> Tetrachlorohydroquinone. Tetrachlorohydroquinone + NAD+ <=> Chloranil + NADH + H+ (R11585, EC 1.1.1.404). Catalysed by tetrachlorobenzoquinone reductase: EAO82_07115.
* 3-Hydroxyisovaleryl-CoA <=> 3-Methylcrotonyl-CoA. 3-Hydroxyisovaleryl-CoA <=> 3-Methylcrotonyl-CoA + H2O (R04137, EC 4.2.1.17). Catalysed by 3-hydroxyacyl-CoA dehydrogenase / enoyl-CoA hydratase / 3-hydroxybutyryl-CoA epimerase: EAO82_04795, EAO82_08340; 3-hydroxyacyl-CoA dehydrogenase / enoyl-CoA hydratase / 3-hydroxybutyryl-CoA epimerase / enoyl-CoA isomerase: fadB.
* (2S,3S)-3-Hydroxy-2-methylbutanoyl-CoA <=> 2-Methylacetoacetyl-CoA. (2S,3S)-3-Hydroxy-2-methylbutanoyl-CoA + NAD+ <=> 2-Methylacetoacetyl-CoA + NADH + H+ (R04203, EC 1.1.1.35). Catalysed by 3-hydroxyacyl-CoA dehydrogenase / enoyl-CoA hydratase / 3-hydroxybutyryl-CoA epimerase: EAO82_04795, EAO82_08340; 3-hydroxyacyl-CoA dehydrogenase / enoyl-CoA hydratase / 3-hydroxybutyryl-CoA epimerase / enoyl-CoA isomerase: fadB.
* (2S,3S)-3-Hydroxy-2-methylbutanoyl-CoA <=> 2-Methylbut-2-enoyl-CoA. (2S,3S)-3-Hydroxy-2-methylbutanoyl-CoA <=> 2-Methylbut-2-enoyl-CoA + H2O (R04204, EC 4.2.1.17). Catalysed by 3-hydroxyacyl-CoA dehydrogenase / enoyl-CoA hydratase / 3-hydroxybutyryl-CoA epimerase: EAO82_04795, EAO82_08340; 3-hydroxyacyl-CoA dehydrogenase / enoyl-CoA hydratase / 3-hydroxybutyryl-CoA epimerase / enoyl-CoA isomerase: fadB.
* 2-Methylbut-2-enoyl-CoA <=> (S)-2-Methylbutanoyl-CoA. (S)-2-Methylbutanoyl-CoA + Acceptor <=> 2-Methylbut-2-enoyl-CoA + Reduced acceptor (R03172, EC 1.3.8.7). Catalysed by acyl-CoA dehydrogenase: EAO82_09310, EAO82_13365, EAO82_15965.
* trans-3-Hydroxy-L-proline <=> 1-Pyrroline-2-carboxylate. trans-3-Hydroxy-L-proline <=> 1-Pyrroline-2-carboxylate + H2O (R04374, EC 4.2.1.77). Catalysed by trans-L-3-hydroxyproline dehydratase: EAO82_15620.
* Phenylpropanoate <=> cis-3-(Carboxy-ethyl)-3,5-cyclo-hexadiene-1,2-diol. Phenylpropanoate + Oxygen + NADH + H+ <=> cis-3-(Carboxy-ethyl)-3,5-cyclo-hexadiene-1,2-diol + NAD+ (R06782, EC 1.14.12.19). Catalysed by 3-phenylpropionate/trans-cinnamate dioxygenase ferredoxin reductase component: EAO82_09135.
* 5-Hydroxyindoleacetaldehyde <=> 5-Hydroxyindoleacetate. 5-Hydroxyindoleacetaldehyde + NAD+ + H2O <=> 5-Hydroxyindoleacetate + H+ + NADH (R04903, EC 1.2.1.3). Catalysed by aldehyde dehydrogenase (NAD+): EAO82_00345, EAO82_09170, EAO82_13165.
* L-Selenocystathionine <=> Selenohomocysteine. L-Selenocystathionine + H2O <=> Selenohomocysteine + Ammonia + Pyruvate (R04941, EC 4.4.1.13). Catalysed by cysteine-S-conjugate beta-lyase: EAO82_11290.
* Selenohomocysteine <=> L-Selenomethionine. Selenohomocysteine + 5-Methyltetrahydropteroyltri-L-glutamate <=> L-Selenomethionine + Tetrahydropteroyltri-L-glutamate (R09365, EC 2.1.1.13, 2.1.1.14). Catalysed by 5-methyltetrahydrofolate--homocysteine methyltransferase: EAO82_14220; 5-methyltetrahydropteroyltriglutamate--homocysteine methyltransferase: EAO82_10380.
* L-Selenomethionine <=> Selenomethionyl-tRNA(Met). ATP + L-Selenomethionine + tRNA(Met) <=> AMP + Diphosphate + Selenomethionyl-tRNA(Met) (R04773, EC 6.1.1.10). Catalysed by methionyl-tRNA synthetase: EAO82_11020.
* Guanosine 3'-phosphate <=> Guanosine. Guanosine 3'-phosphate + H2O <=> Guanosine + Orthophosphate (R02148, EC 3.1.3.6). Catalysed by 5'/3'-nucleotidase: surE.
* Ethanol <=> Acetaldehyde. Ethanol + 2 Ferricytochrome c <=> 2 Ferrocytochrome c + Acetaldehyde + 2 H+ (R05198, EC 1.1.2.8). Catalysed by alcohol dehydrogenase (cytochrome c): EAO82_12705, EAO82_12720.
* trans-3-Chloroacrylic acid <=> trans-3-Chloroallyl aldehyde. trans-3-Chloroallyl aldehyde + H2O <=> trans-3-Chloroacrylic acid + 2 H+ (R05237, EC 1.2.1.3). Catalysed by aldehyde dehydrogenase (NAD+): EAO82_00345, EAO82_09170, EAO82_13165.
* trans-3-Chloroallyl aldehyde <=> trans-3-Chloro-2-propene-1-ol. trans-3-Chloro-2-propene-1-ol + NAD+ <=> trans-3-Chloroallyl aldehyde + NADH + H+ (R05233, EC 1.1.1.1). Catalysed by S-(hydroxymethyl)glutathione dehydrogenase / alcohol dehydrogenase: EAO82_04310, EAO82_16525.
* cis-3-Chloroacrylic acid <=> cis-3-Chloroallyl aldehyde. cis-3-Chloroallyl aldehyde + H2O <=> cis-3-Chloroacrylic acid + 2 H+ (R05238, EC 1.2.1.3). Catalysed by aldehyde dehydrogenase (NAD+): EAO82_00345, EAO82_09170, EAO82_13165.
* cis-3-Chloroallyl aldehyde <=> cis-3-Chloro-2-propene-1-ol. cis-3-Chloro-2-propene-1-ol + NAD+ <=> cis-3-Chloroallyl aldehyde + NADH + H+ (R05234, EC 1.1.1.1). Catalysed by S-(hydroxymethyl)glutathione dehydrogenase / alcohol dehydrogenase: EAO82_04310, EAO82_16525.
* Chloroacetic acid <=> Chloroacetaldehyde. Chloroacetaldehyde + NAD+ + H2O <=> Chloroacetic acid + NADH + H+ (R05286, EC 1.2.1.3). Catalysed by aldehyde dehydrogenase (NAD+): EAO82_00345, EAO82_09170, EAO82_13165.
* Chloroacetaldehyde <=> 2-Chloroethanol. 2-Chloroethanol + 2 Ferricytochrome c <=> Chloroacetaldehyde + 2 Ferrocytochrome c + 2 H+ (R05285, EC 1.1.2.8). Catalysed by alcohol dehydrogenase (cytochrome c): EAO82_12705, EAO82_12720.
* 4-Chlorocatechol <=> 5-Chloro-2-hydroxymuconic semialdehyde. 4-Chlorocatechol + Oxygen <=> 5-Chloro-2-hydroxymuconic semialdehyde (R05406, EC 1.13.11.2). Catalysed by catechol 2,3-dioxygenase: EAO82_00570, EAO82_09410.
* Biuret <=> Urea-1-carboxylate. Biuret + H2O <=> Urea-1-carboxylate + Ammonia (R05563, EC 3.5.1.84). Catalysed by biuret amidohydrolase: EAO82_05840.
* (R,R)-Tartaric acid <=> 2-Hydroxy-3-oxosuccinate. (R,R)-Tartaric acid + NAD+ <=> 2-Hydroxy-3-oxosuccinate + NADH + H+ (R06180, EC 1.1.1.93). Catalysed by tartrate dehydrogenase/decarboxylase / D-malate dehydrogenase: EAO82_06145.
* 2-Fluorobenzoate <=> 2-Fluorocyclohexadiene-cis,cis-1,2-diol-1-carboxylate. 2-Fluorobenzoate + NADH + H+ + Oxygen <=> 2-Fluorocyclohexadiene-cis,cis-1,2-diol-1-carboxylate + NAD+ (R08100, EC 1.14.12.10). Catalysed by benzoate/toluate 1,2-dioxygenase subunit alpha: benA; benzoate/toluate 1,2-dioxygenase subunit beta: benB; benzoate/toluate 1,2-dioxygenase reductase component: EAO82_00585.
* 3-Fluorobenzoate <=> 5-Fluorocyclohexadiene-cis,cis-1,2-diol-1-carboxylate. 3-Fluorobenzoate + NADH + H+ + Oxygen <=> 5-Fluorocyclohexadiene-cis,cis-1,2-diol-1-carboxylate + NAD+ (R08109, EC 1.14.12.10). Catalysed by benzoate/toluate 1,2-dioxygenase subunit alpha: benA; benzoate/toluate 1,2-dioxygenase subunit beta: benB; benzoate/toluate 1,2-dioxygenase reductase component: EAO82_00585.
* 5-Fluorocyclohexadiene-cis,cis-1,2-diol-1-carboxylate <=> 4-Fluorocatechol. 5-Fluorocyclohexadiene-cis,cis-1,2-diol-1-carboxylate + NAD+ <=> 4-Fluorocatechol + NADH + CO2 + H+ (R08112, EC 1.3.1.25). Catalysed by dihydroxycyclohexadiene carboxylate dehydrogenase: EAO82_00580.
* 4-Fluorobenzoate <=> 4-Fluorocyclohexadiene-cis,cis-1,2-diol-1-carboxylate. 4-Fluorobenzoate + NADH + H+ + Oxygen <=> 4-Fluorocyclohexadiene-cis,cis-1,2-diol-1-carboxylate + NAD+ (R08110, EC 1.14.12.10). Catalysed by benzoate/toluate 1,2-dioxygenase subunit alpha: benA; benzoate/toluate 1,2-dioxygenase subunit beta: benB; benzoate/toluate 1,2-dioxygenase reductase component: EAO82_00585.
* 4-Fluorocyclohexadiene-cis,cis-1,2-diol-1-carboxylate <=> 4-Fluorocatechol. 4-Fluorocyclohexadiene-cis,cis-1,2-diol-1-carboxylate + NAD+ <=> 4-Fluorocatechol + NADH + CO2 + H+ (R08113, EC 1.3.1.25). Catalysed by dihydroxycyclohexadiene carboxylate dehydrogenase: EAO82_00580.
* (S)-2-Aminobutanoate <=> 2-Oxobutanoate. (S)-2-Aminobutanoate + 2-Oxoglutarate <=> 2-Oxobutanoate + L-Glutamate (R10991, EC 2.6.1.42). Catalysed by branched-chain amino acid aminotransferase: EAO82_17715.
* (S)-2-Aminobutanoate <=> gamma-L-Glutamyl-L-2-aminobutyrate. ATP + L-Glutamate + (S)-2-Aminobutanoate <=> ADP + Orthophosphate + gamma-L-Glutamyl-L-2-aminobutyrate (R10993, EC 6.3.2.2). Catalysed by glutamate---cysteine ligase: EAO82_03070.
* gamma-L-Glutamyl-L-2-aminobutyrate <=> Ophthalmate. ATP + gamma-L-Glutamyl-L-2-aminobutyrate + Glycine <=> ADP + Orthophosphate + Ophthalmate (R10994, EC 6.3.2.3). Catalysed by glutathione synthase: EAO82_03005.
* H. pylori KDO2-lipid IVA <=> Stearoyl-KDO2-lipid IVA. Octadecanoyl-[acyl-carrier protein] + H. pylori KDO2-lipid IVA <=> Stearoyl-KDO2-lipid IVA + Acyl-carrier protein (R12193, EC 2.3.1.-). Catalysed by Kdo2-lipid IVA lauroyltransferase/acyltransferase: EAO82_01975, EAO82_07975.
* Acyl-[acyl-carrier protein] <=> Acyl phosphate. Acyl-[acyl-carrier protein] + Orthophosphate <=> Acyl phosphate + Acyl-carrier protein (R12240, EC 2.3.1.274). Catalysed by phosphate acyltransferase: plsX (EAO82_13950).
* Acyl-[acyl-carrier protein] + Malonyl-[acyl-carrier protein] <=> 3-Oxoacyl-[acyl-carrier protein] + CO2 + Acyl-carrier protein (R02768, EC 2.3.1.179, 2.3.1.41). Catalysed by 3-oxoacyl-[acyl-carrier-protein] synthase I: EAO82_11350, EAO82_18545; 3-oxoacyl-[acyl-carrier-protein] synthase II: fabF, EAO82_18560.

[Other genes on the map]
* ccoN (EAO82_09600): cytochrome-c oxidase, cbb3-type subunit I [K00404; EC 7.1.1.9]
* ccoO (EAO82_09595): cytochrome-c oxidase, cbb3-type subunit II [K00405]
* ccoP (EAO82_09585): cytochrome-c oxidase, cbb3-type subunit III [K00406]
* EAO82_09590: cbb3-type cytochrome c oxidase subunit 3 [K00407]
* petA (EAO82_18280): ubiquinol-cytochrome c reductase iron-sulfur subunit [K00411; EC 7.1.1.8]
* EAO82_18275: cytochrome bc complex cytochrome b subunit [K00412]
* EAO82_18270: cytochrome c1 [K00413]
* EAO82_02605: acyl-CoA desaturase [K00507; EC 1.14.19.1]
* EAO82_02110: F0F1 ATP synthase subunit A [K02108]
* EAO82_02120: F0F1 ATP synthase subunit B [K02109]
* EAO82_02115: F0F1 ATP synthase subunit C [K02110]
* atpA (EAO82_02130): F0F1 ATP synthase subunit alpha [K02111; EC 7.1.2.2, 7.2.2.1]
* atpD (EAO82_02140): F0F1 ATP synthase subunit beta [K02112; EC 7.1.2.2, 7.2.2.1]
* EAO82_02125: F0F1 ATP synthase subunit delta [K02113]
* EAO82_02145: F0F1 ATP synthase subunit epsilon [K02114]
* EAO82_02135: F0F1 ATP synthase subunit gamma [K02115]
* EAO82_01050: cytochrome c oxidase assembly protein [K02258]
* ctaD (EAO82_01045): cytochrome c oxidase subunit I [K02274; EC 7.1.1.9]
* coxB (EAO82_01040): cytochrome c oxidase subunit II [K02275; EC 7.1.1.9]
* coxB (EAO82_06020): cytochrome c oxidase subunit II [K02275; EC 7.1.1.9]
* EAO82_01055: cytochrome c oxidase subunit 3 [K02276; EC 7.1.1.9]
* waaC (EAO82_17705): lipopolysaccharide heptosyltransferase I [K02841; EC 2.4.99.23]
* waaF (EAO82_17710): lipopolysaccharide heptosyltransferase II [K02843; EC 2.4.99.24]
* EAO82_17700: glycosyltransferase [K02844; EC 2.4.1.-]
* rfaP (EAO82_17695): lipopolysaccharide core heptose(I) kinase RfaP [K02848; EC 2.7.1.235]
* EAO82_18185: penicillin-binding protein 2 [K03587; EC 3.4.16.4]
* EAO82_02840: monofunctional biosynthetic peptidoglycan transglycosylase [K03814; EC 2.4.99.28]
* EAO82_18865: NAD(P)/FAD-dependent oxidoreductase [K03885; EC 1.6.5.9]
* mrcB (EAO82_04930): penicillin-binding protein 1B [K05365; EC 2.4.99.28, 3.4.16.4]
* EAO82_20175: penicillin-binding protein 1A [K05366; EC 2.4.99.28, 3.4.16.4]
* mrdA (EAO82_17225): penicillin-binding protein 2 [K05515; EC 3.4.16.4]
* EAO82_17205: D-alanyl-D-alanine carboxypeptidase [K07258; EC 3.4.16.4]
* dacB (EAO82_14805): D-alanyl-D-alanine carboxypeptidase/D-alanyl-D-alanine-endopeptidase [K07259; EC 3.4.16.4, 3.4.21.-]
* EAO82_02425: cytochrome C biogenesis protein CcsA [K08738]
* EAO82_09325: calcium channel protein [K08738]
* ctaD (EAO82_06025): cytochrome c oxidase subunit I [K15408; EC 7.1.1.9]

[Modules complete in this genome]
* Valine/isoleucine biosynthesis, pyruvate => valine / 2-oxobutanoate => isoleucine (M00019)
* Serine biosynthesis, glycerate-3P => serine (M00020)
* Cysteine biosynthesis, serine => cysteine (M00021)
* Shikimate pathway, phosphoenolpyruvate + erythrose-4P => chorismate (M00022)
* Tryptophan biosynthesis, chorismate => tryptophan (M00023)
* Phenylalanine biosynthesis, chorismate => phenylpyruvate => phenylalanine (M00024)
* Riboflavin biosynthesis, plants and bacteria, GTP => riboflavin/FMN/FAD (M00125)
* Tetrahydrofolate biosynthesis, GTP => THF (M00126)
* Histidine biosynthesis, PRPP => histidine (M00026)
* De novo purine biosynthesis, PRPP + glutamine => IMP (M00048)
* Adenine ribonucleotide biosynthesis, IMP => ADP,ATP (M00049)
* Guanine ribonucleotide biosynthesis, IMP => GDP,GTP (M00050)
* Pyrimidine ribonucleotide biosynthesis, UMP => UDP/UTP,CDP/CTP (M00052)
* Cytochrome c oxidase, cbb3-type (M00156)
* Ectoine biosynthesis, aspartate => ectoine (M00033)
* Deoxyribonucleotide biosynthesis, ADP/GDP/CDP/UDP => dATP/dGTP/dCTP/dUTP (M00053)
* Leucine degradation, leucine => acetoacetate + acetyl-CoA (M00036)
* Tyrosine biosynthesis, chorismate => arogenate => tyrosine (M00040)
* beta-Oxidation, acyl-CoA synthesis (M00086)
* CMP-KDO biosynthesis, ribulose-5P => CMP-KDO (M00063)
* Succinate dehydrogenase, prokaryotes (M00149)
* Citrate cycle, first carbon oxidation, oxaloacetate => 2-oxoglutarate (M00010)
* Citrate cycle, second carbon oxidation, 2-oxoglutarate => oxaloacetate (M00011)
* Glycolysis, core module involving three-carbon compounds (M00002)
* PRPP biosynthesis, ribose-5P => PRPP (M00005)
* Ubiquinone biosynthesis, prokaryotes, chorismate (+ polyprenyl-PP) => ubiquinol (M00117)
* Glutathione biosynthesis, glutamate => glutathione (M00118)
* Pentose phosphate pathway, non-oxidative phase, fructose-6P => ribose-5P (M00007)
* Entner-Doudoroff pathway, glucose-6P => glyceraldehyde-3P + pyruvate (M00008)
* Citrate cycle (TCA cycle, Krebs cycle) (M00009)
* Proline biosynthesis, glutamate => proline (M00015)
* Lysine biosynthesis, succinyl-DAP pathway, aspartate => lysine (M00016)
* Threonine biosynthesis, aspartate => homoserine => threonine (M00018)
* Coenzyme A biosynthesis, pantothenate => CoA (M00120)
* Heme biosynthesis, plants and bacteria, glutamate => heme (M00121)
* Cobalamin biosynthesis, cobyrinate a,c-diamide => cobalamin (M00122)
* Biotin biosynthesis, pimeloyl-ACP/CoA => biotin (M00123)
* Pyridoxal phosphate biosynthesis, erythrose-4P => pyridoxal-P (M00124)
* Cytochrome bc1 complex respiratory unit (M00151)
* Cytochrome c oxidase, prokaryotes (M00155)
* Benzene degradation, benzene => catechol (M00548)
* Glycine cleavage system (M00621)
* Assimilatory nitrate reduction, nitrate => ammonia (M00531)
* Benzoate degradation, benzoate => catechol / methylbenzoate => methylcatechol (M00551)
* Isoleucine biosynthesis, threonine => 2-oxobutanoate => isoleucine (M00570)
* Pimeloyl-ACP biosynthesis, BioC-BioH pathway, malonyl-ACP => pimeloyl-ACP (M00572)
* Catechol meta-cleavage, catechol => acetyl-CoA / 4-methylcatechol => propanoyl-CoA (M00569)
* F-type ATPase, prokaryotes and chloroplasts (M00157)
* Phosphate acetyltransferase-acetate kinase pathway, acetyl-CoA => acetate (M00579)
* Leucine biosynthesis, 2-oxoisovalerate => 2-oxoisocaproate (M00432)
* Fatty acid biosynthesis, initiation (M00082)
* Fatty acid biosynthesis, elongation (M00083)
* Pyruvate oxidation, pyruvate => acetyl-CoA (M00307)
* beta-Oxidation (M00087)
* Phosphatidylethanolamine (PE) biosynthesis, PA => PS => PE (M00093)
* Arginine biosynthesis, ornithine => arginine (M00844)
* Siroheme biosynthesis, glutamyl-tRNA => siroheme (M00846)
* Lipoic acid biosynthesis, plants and bacteria, octanoyl-ACP => dihydrolipoyl-E2/H (M00881)
* Molybdenum cofactor biosynthesis, GTP => molybdenum cofactor (M00880)
* Pyrimidine deoxyribonucleotide biosynthesis, UDP => dTTP (M00938)
* Pyrimidine degradation, uracil => 3-hydroxypropanoate (M00939)
* Proline degradation, proline => glutamate (M00970)
* Guanine ribonucleotide degradation, GMP => Urate (M00959)
* UDP-GlcNAc biosynthesis, prokaryotes, Fru-6P => UDP-GlcNAc (M00909)
* Adenine ribonucleotide degradation, AMP => Urate (M00958)
* UDP-MurNAc biosynthesis, Fru-6P => UDP-MurNAc (M00995)
* GDP-L-Fuc biosynthesis, GDP-Man => GDP-L-Fuc (M01016)
* PreQ1 biosynthesis, GTP => 7-Aminomethyl-7-deazaguanine (M00988)
* UDP-GlcA/GalA biosynthesis, UDP-Glc => UDP-GlcA => UDP-GalA (M00999)
* UDP-QuiNAc biosynthesis, UDP-GlcNAc => UDP-QuiNAc (M01009)
* UDP-MurNAc biosynthesis, anhMurNAc => UDP-MurNAc (M00996)
* Methylcitrate cycle (M00982)

[Related pathways]
* Glycolysis / Gluconeogenesis; Citrate cycle (TCA cycle); Pentose phosphate pathway; Pentose and glucuronate interconversions; Fructose and mannose metabolism; Galactose metabolism; Ascorbate and aldarate metabolism; Fatty acid biosynthesis; Fatty acid degradation; Ubiquinone and other terpenoid-quinone biosynthesis; Oxidative phosphorylation; Arginine biosynthesis; Purine metabolism; Pyrimidine metabolism; Alanine, aspartate and glutamate metabolism; Glycine, serine and threonine metabolism; Monobactam biosynthesis; Cysteine and methionine metabolism; Valine, leucine and isoleucine degradation; Valine, leucine and isoleucine biosynthesis; Lysine biosynthesis; Lysine degradation; Arginine and proline metabolism; Clavulanic acid biosynthesis; Carbapenem biosynthesis; Histidine metabolism; Tyrosine metabolism; Phenylalanine metabolism; Chlorocyclohexane and chlorobenzene degradation; Benzoate degradation; Fluorobenzoate degradation; Tryptophan metabolism; Phenylalanine, tyrosine and tryptophan biosynthesis; Novobiocin biosynthesis; beta-Alanine metabolism; Taurine and hypotaurine metabolism; Selenocompound metabolism; Cyanoamino acid metabolism; D-Amino acid metabolism; Glutathione metabolism; Starch and sucrose metabolism; Amino sugar and nucleotide sugar metabolism; Streptomycin biosynthesis; Polyketide sugar unit biosynthesis; Lipopolysaccharide biosynthesis; O-Antigen nucleotide sugar biosynthesis; Exopolysaccharide biosynthesis; Peptidoglycan biosynthesis; Teichoic acid biosynthesis; Glycerolipid metabolism; Inositol phosphate metabolism; Glycerophospholipid metabolism; alpha-Linolenic acid metabolism; Pyruvate metabolism; Dioxin degradation; Xylene degradation; Toluene degradation; Chloroalkane and chloroalkene degradation; Naphthalene degradation; Aminobenzoate degradation; Glyoxylate and dicarboxylate metabolism; Nitrotoluene degradation; Propanoate metabolism; Styrene degradation; Butanoate metabolism; C5-Branched dibasic acid metabolism; One carbon pool by folate; Methane metabolism; Carbon fixation by Calvin cycle; Other carbon fixation pathways; Thiamine metabolism; Riboflavin metabolism; Vitamin B6 metabolism; Nicotinate and nicotinamide metabolism; Pantothenate and CoA biosynthesis; Biotin metabolism; Lipoic acid metabolism; Folate biosynthesis; Atrazine degradation; Porphyrin metabolism; Terpenoid backbone biosynthesis; Limonene degradation; Pinene, camphor and geraniol degradation; Nitrogen metabolism; Sulfur metabolism; Caprolactam degradation; Biosynthesis of various plant secondary metabolites; Biosynthesis of unsaturated fatty acids
